One subsystem of SRR22360839_bin.5 (ParkinsonLab/Chicken_microbiome), a genome-scale metabolic model of an organism or community that the file does not name: 17 reactions and 6 genes.

reaction | equation | compartment | EC | gene rule | PMID
2-phospho-D-glycerate hydro-lyase (phosphoenolpyruvate-forming) | 2-Phospho-D-glycerate <=> H2O + Phosphoenolpyruvate | cytosol | 4.2.1.11 | k141_132839_1930_707 | -
ATP:pyruvate 2-O-phosphotransferase | H+ + ADP + Phosphoenolpyruvate => ATP + Pyruvate | cytosol | 2.7.1.40 | k141_42428_457_1860 or k141_78004_34257_32851 | -
GTP:pyruvate 2-O-phosphotransferase | H+ + Phosphoenolpyruvate + GDP => Pyruvate + GTP | cytosol | 2.7.1.40 | k141_42428_457_1860 or k141_78004_34257_32851 | -
CTP:pyruvate 2-O-phosphotransferase | H+ + Phosphoenolpyruvate + CDP => Pyruvate + CTP | cytosol | 2.7.1.40 | k141_42428_457_1860 or k141_78004_34257_32851 | -
UTP:pyruvate 2-O-phosphotransferase | H+ + Phosphoenolpyruvate + UDP => Pyruvate + UTP | cytosol | 2.7.1.40 | k141_42428_457_1860 or k141_78004_34257_32851 | -
ITP:pyruvate 2-O-phosphotransferase | H+ + Phosphoenolpyruvate + IDP => Pyruvate + ITP | cytosol | 2.7.1.40 | k141_42428_457_1860 or k141_78004_34257_32851 | -
dATP:pyruvate 2-O-phosphotransferase | H+ + Phosphoenolpyruvate + dADP => Pyruvate + dATP | cytosol | 2.7.1.40 | k141_42428_457_1860 or k141_78004_34257_32851 | -
dGTP:pyruvate 2-O-phosphotransferase | H+ + Phosphoenolpyruvate + dGDP => Pyruvate + dGTP | cytosol | 2.7.1.40 | k141_42428_457_1860 or k141_78004_34257_32851 | -
NTP:pyruvate O2-phosphotransferase | H+ + Phosphoenolpyruvate + NDP => Pyruvate + NTP | cytosol | 2.7.1.40 | k141_42428_457_1860 or k141_78004_34257_32851 | -
D-fructose-1,6-bisphosphate D-glyceraldehyde-3-phosphate-lyase (glycerone-phosphate-forming) | D-fructose-1,6-bisphosphate <=> Glyceraldehyde3-phosphate + Glycerone-phosphate | cytosol | 4.1.2.13, 4.1.2.7 | k141_76193_4613_5452 | -
Sedoheptulose 1,7-bisphosphate D-glyceraldehyde-3-phosphate-lyase | Sedoheptulose 1,7-bisphosphate <=> D-Erythrose4-phosphate + Glycerone-phosphate | cytosol | 4.1.2.13, 4.1.2.7 | k141_76193_4613_5452 | -
D-Fructose 1-phosphate D-glyceraldehyde-3-phosphate-lyase | D-fructose-1-phosphate <=> Glycerone-phosphate + D-Glyceraldehyde | cytosol | 4.1.2.13, 4.1.2.7 | k141_76193_4613_5452 | -
beta-D-fructose-1,6-bisphosphate D-glyceraldehyde-3-phosphate-lyase (glycerone-phosphate-forming) | 1,6-di-O-phosphonato-beta-D-fructofuranose <=> Glyceraldehyde3-phosphate + Glycerone-phosphate | cytosol | 4.1.2.13, 4.1.2.7 | k141_76193_4613_5452 | -
2,3-bisphospho-D-glycerate 2-phosphohydrolase | H2O + DPG => 2 H+ + Phosphate + 3-Phosphoglycerate | cytosol | 5.4.2.11, 3.1.3.13 | k141_54398_3127_2444 | -
ATP:3-phospho-D-glycerate 1-phosphotransferase | ATP + 3-Phosphoglycerate <=> ADP + 1,3-Bisphospho-D-glycerate | cytosol | 2.7.2.3 | k141_64879_9112_7934 | -
2-Phospho-D-glycerate 2,3-phosphomutase | 2-Phospho-D-glycerate <=> 3-Phosphoglycerate | cytosol | 5.4.2.11, 3.1.3.13 | k141_54398_3127_2444 | -
3-Phospho-D-erythronate hydro-lyase | 3-Phospho-D-erythronate <=> H2O + Phosphoenol-4-deoxy-3-tetrulosonate | cytosol | 4.2.1.11 | k141_132839_1930_707 | -

Genes: k141_42428_457_1860, k141_78004_34257_32851, k141_132839_1930_707, k141_76193_4613_5452, k141_64879_9112_7934, k141_54398_3127_2444

Subsystem: glycolysis II (from fructose 6-phosphate)